AGORA 1.03 Raoultella planticola ATCC 33531: Naphthalene degradation
Organism: Raoultella planticola ATCC 33531
4 reactions and 3 genes.

1. salicylate,NADH:oxygen oxidoreductase (HSNOOX)
   4-Hydroxymethylsalicylate + 2 H+ + NADH + O2 ⇌ 4-Hydroxymethylcatechol + CO2 + H2O + NAD+  (cytosol)
   Genes: g.242501.CDS.3119 or g.242501.CDS.4532

2. salicylate,NADH:oxygen oxidoreductase (MCREAOOX)
   2 H+ + m-Cresotic acid + NADH + O2 → 4-Methylcatechol + CO2 + H2O + NAD+  (cytosol)
   Genes: g.242501.CDS.3119 or g.242501.CDS.4532

3. Acetyl-CoA:acetoacetyl-CoA transferase, alpha subunit (EC 2.8.3.8) (SNCOAT)
   Naphthyl-2-methyl-succinic acid + Succinyl-CoA ⇌ Naphthyl-2-methyl-succinyl-CoA + Succinate  (cytosol)
   Genes: unknown gene and g.242501.CDS.2273

4. salicylate,NADH:oxygen oxidoreductase (SNOOX)
   3-Methylsalicylate + 2 H+ + NADH + O2 → 3-Methylcatechol + CO2 + H2O + NAD+  (cytosol)
   Genes: g.242501.CDS.4532 or g.242501.CDS.3119

Genes: g.242501.CDS.3119, g.242501.CDS.4532, g.242501.CDS.2273